Pathway: Selenocompound metabolism - Brucella abortus BER
KEGG pathway babs00450
Organism: Brucella abortus BER (Prokaryotes > Bacteria > Alphaproteobacteria > Brucella)
The steps and any description are KEGG's general ones. This genome's genes are matched to them by orthology.
Class: Metabolism > Metabolism of other amino acids

Reactions
* L-Selenocysteine => L-Alanine + Hydrogen selenide. L-Selenocysteine + Reduced acceptor <=> Hydrogen selenide + L-Alanine + Acceptor (R03599, EC 4.4.1.16). Catalysed by cysteine desulfurase / selenocysteine lyase: sufS (DK51_534).
* Selenate => Adenylyl selenate. ATP + Selenate <=> Diphosphate + Adenylyl selenate (R04929, EC 2.7.7.4). Catalysed by bifunctional enzyme CysN/CysC: cysC (DK51_1260); sulfate adenylyltransferase subunit 2: cysD (DK51_1261).
* L-Selenocystathionine => Selenohomocysteine. L-Selenocystathionine + H2O <=> Selenohomocysteine + Ammonia + Pyruvate (R04941, EC 4.4.1.13). Catalysed by cysteine-S-conjugate beta-lyase: metC (DK51_713).
* Selenohomocysteine => L-Selenomethionine. Selenohomocysteine + 5-Methyltetrahydropteroyltri-L-glutamate <=> L-Selenomethionine + Tetrahydropteroyltri-L-glutamate (R09365, EC 2.1.1.13). Catalysed by 5-methyltetrahydrofolate--homocysteine methyltransferase: metH (DK51_1264).
* L-Selenomethionine => Methaneselenol. L-Selenomethionine + H2O <=> Methaneselenol + Ammonia + 2-Oxobutanoate (R04770, EC 4.4.1.11). Catalysed by methionine-gamma-lyase: DK51_1656.
* L-Selenomethionine => Selenomethionyl-tRNA(Met). ATP + L-Selenomethionine + tRNA(Met) <=> AMP + Diphosphate + Selenomethionyl-tRNA(Met) (R04773, EC 6.1.1.10). Catalysed by methionyl-tRNA synthetase: metG (DK51_473).
* Selenite => Hydrogen selenide. Hydrogen selenide + 3 NADP+ + 3 H2O <=> Selenite + 3 NADPH + 5 H+ (R03596, EC 1.8.1.9). Catalysed by thioredoxin reductase (NADPH): trxB (DK51_2080).
* Methylselenic acid => Methaneselenol. 2 NADPH + 2 H+ + Methylselenic acid <=> 2 NADP+ + 2 H2O + Methaneselenol (R09372, EC 1.8.1.9). Catalysed by thioredoxin reductase (NADPH): trxB.
